# Biosynthesis of nucleotide sugars - Aedes albopictus (Asian tiger mosquito)
KEGG pathway aalb01250
Organism: Aedes albopictus (Asian tiger mosquito) (Eukaryotes > Animals > Insects > Diptera)
Derived from the reference map by orthology, which does not show that the pathway is active here.
Class: Pathway map

UDP-GlcNAc biosynthesis, eukaryotes, Fru-6P => UDP-GlcNAc (module M00892, complete in this genome)
1. D-Fructose 6-phosphate => D-Glucosamine 6-phosphate. L-Glutamine + D-Fructose 6-phosphate <=> L-Glutamate + D-Glucosamine 6-phosphate (R00768, EC 2.6.1.16). Catalysed by glutamine---fructose-6-phosphate transaminase (isomerizing): 109399090.
2. D-Glucosamine 6-phosphate => N-Acetyl-D-glucosamine 6-phosphate. Acetyl-CoA + D-Glucosamine 6-phosphate <=> CoA + N-Acetyl-D-glucosamine 6-phosphate (R02058, EC 2.3.1.4). Catalysed by glucosamine-phosphate N-acetyltransferase: 109427759, Gnpnat (109431348).
3. N-Acetyl-D-glucosamine 6-phosphate <=> N-Acetyl-alpha-D-glucosamine 1-phosphate (R08193, EC 5.4.2.3). Catalysed by phosphoacetylglucosamine mutase: nst (109399407), 109400680.
4. N-Acetyl-alpha-D-glucosamine 1-phosphate => UDP-N-acetyl-alpha-D-glucosamine. UTP + N-Acetyl-alpha-D-glucosamine 1-phosphate <=> Diphosphate + UDP-N-acetyl-alpha-D-glucosamine (R00416, EC 2.7.7.23). Catalysed by UDP-N-acetylglucosamine/UDP-N-acetylgalactosamine diphosphorylase: mmy (109427685).

UDP-Glc biosynthesis, Glc => UDP-Glc (module M00549, complete in this genome)
1. alpha-D-Glucose => alpha-D-Glucose 6-phosphate. ATP + alpha-D-Glucose <=> ADP + alpha-D-Glucose 6-phosphate (R01786, EC 2.7.1.1). Catalysed by hexokinase: Hex-A (109405279), 109418619.
2. alpha-D-Glucose 6-phosphate => D-Glucose 1-phosphate. D-Glucose 1-phosphate <=> alpha-D-Glucose 6-phosphate (R00959, EC 5.4.2.2). Catalysed by phosphoglucomutase: 109407943, 109413837; phosphoglucomutase / phosphopentomutase: Pgm2a (109432867).
3. D-Glucose 1-phosphate => UDP-glucose. UTP + D-Glucose 1-phosphate <=> Diphosphate + UDP-glucose (R00289, EC 2.7.7.9). Catalysed by UTP--glucose-1-phosphate uridylyltransferase: UGP (109406142).

GDP-Man biosynthesis, Man => GDP-Man (module M01015, complete in this genome)
1. D-Mannose => D-Mannose 6-phosphate. ATP + D-Mannose <=> ADP + D-Mannose 6-phosphate (R01326, EC 2.7.1.1). Catalysed by hexokinase: Hex-A, 109418619.
2. D-Mannose 6-phosphate <=> D-Mannose 1-phosphate (R01818, EC 5.4.2.8). Catalysed by phosphomannomutase: Pmm2 (109399117).
3. D-Mannose 1-phosphate => GDP-mannose. GTP + D-Mannose 1-phosphate <=> Diphosphate + GDP-mannose (R00885, EC 2.7.7.13). Catalysed by mannose-1-phosphate guanylyltransferase: Gmppa (109397140), 109409837, Gmppb (109429505).

UDP-Gal biosynthesis, Gal => UDP-Gal (module M00554, complete in this genome)
1. alpha-D-Galactose => alpha-D-Galactose 1-phosphate. ATP + alpha-D-Galactose <=> ADP + alpha-D-Galactose 1-phosphate (R01092, EC 2.7.1.6). Catalysed by galactokinase: 109408462, 115254245.
2. alpha-D-Galactose 1-phosphate => UDP-alpha-D-galactose. UDP-glucose + alpha-D-Galactose 1-phosphate <=> D-Glucose 1-phosphate + UDP-alpha-D-galactose (R00955, EC 2.7.7.12). Catalysed by UDPglucose--hexose-1-phosphate uridylyltransferase: Galt (109427680), 109431482.

GDP-L-Fuc biosynthesis, GDP-Man => GDP-L-Fuc (module M01016, complete in this genome)
1. GDP-mannose => GDP-4-dehydro-6-deoxy-D-mannose. GDP-mannose <=> GDP-4-dehydro-6-deoxy-D-mannose + H2O (R00888, EC 4.2.1.47). Catalysed by GDPmannose 4,6-dehydratase: Gmd (109413462).
2. GDP-4-dehydro-6-deoxy-D-mannose => GDP-L-fucose. GDP-L-fucose + NADP+ <=> GDP-4-dehydro-6-deoxy-D-mannose + NADPH + H+ (R05692, EC 1.1.1.271). Catalysed by GDP-L-fucose synthase: 109419959.

CMP-Neu5Ac/Neu5Gc biosynthesis, animals, UDP-GlcNAc => CMP-Neu5Ac => CMP-Neu5Gc (module M00955, partly present)
1. UDP-N-acetyl-alpha-D-glucosamine => N-Acetyl-D-mannosamine. Reaction R00414. No gene is listed for this step.
2. N-Acetyl-D-mannosamine => N-Acetyl-D-mannosamine 6-phosphate. Reaction R02705. No gene is listed for this step.
3. N-Acetyl-D-mannosamine 6-phosphate => N-Acetylneuraminate 9-phosphate. N-Acetylneuraminate 9-phosphate + Orthophosphate <=> N-Acetyl-D-mannosamine 6-phosphate + Phosphoenolpyruvate + H2O (R04435, EC 2.5.1.56, 2.5.1.57). Catalysed by sialic acid synthase: NANS (109400878).
4. N-Acetylneuraminate 9-phosphate => N-Acetylneuraminate. N-Acetylneuraminate 9-phosphate + H2O <=> N-Acetylneuraminate + Orthophosphate (R01805, EC 3.1.3.29). Catalysed by N-acylneuraminate-9-phosphatase: 109412789.
5. N-Acetylneuraminate <=> CMP-N-acetylneuraminate. CTP + N-Acetylneuraminate <=> Diphosphate + CMP-N-acetylneuraminate (R01117, EC 2.7.7.43). Catalysed by N-acylneuraminate/3-deoxy-D-glycero-D-galacto-nononate cytidylyltransferase: 109411850, 115259468, Csas (115268775).
6. CMP-N-acetylneuraminate <=> CMP-N-glycoloylneuraminate. Reaction R01115. No gene is listed for this step.

UDP-Xyl/L-Ara biosynthesis, UDP-Glc => UDP-Xyl => UDP-L-Ala (module M00997, partly present)
1. UDP-glucose => UDP-glucuronate. UDP-glucose + H2O + 2 NAD+ <=> UDP-glucuronate + 2 NADH + 2 H+ (R00286, EC 1.1.1.22). Catalysed by UDPglucose 6-dehydrogenase: 109403046, sgl (109404271), 115270342, 115270343.
2. UDP-glucuronate => UDP-D-xylose. UDP-glucuronate <=> UDP-D-xylose + CO2 (R01384, EC 4.1.1.35). Catalysed by UDP-glucuronate decarboxylase: Uxs (109418316), 109428091.
3. UDP-D-xylose <=> UDP-L-arabinose. Reaction R01473. No gene is listed for this step.

Further reactions
  D-Fructose 6-phosphate <=> D-Mannose 6-phosphate. D-Mannose 6-phosphate <=> D-Fructose 6-phosphate (R00772, EC 5.3.1.8). Catalysed by mannose-6-phosphate isomerase: Mpi (109431143), 115256574.
  N-Acetyl-alpha-D-galactosamine 1-phosphate => UDP-N-acetyl-D-galactosamine. UTP + N-Acetyl-alpha-D-galactosamine 1-phosphate <=> Diphosphate + UDP-N-acetyl-D-galactosamine (R10183, EC 2.7.7.83). Catalysed by UDP-N-acetylglucosamine/UDP-N-acetylgalactosamine diphosphorylase: mmy.
  D-Mannose 6-phosphate => 3-Deoxy-D-glycero-D-galacto-non-2-ulopyranosonate 9-phosphate. Phosphoenolpyruvate + D-Mannose 6-phosphate + H2O <=> 3-Deoxy-D-glycero-D-galacto-non-2-ulopyranosonate 9-phosphate + Orthophosphate (R11439, EC 2.5.1.132). Catalysed by sialic acid synthase: NANS.
  3-Deoxy-D-glycero-D-galacto-non-2-ulopyranosonate => CMP-3-deoxy-D-glycero-D-galacto-non-2-ulopyranosonate. CTP + 3-Deoxy-D-glycero-D-galacto-non-2-ulopyranosonate <=> Diphosphate + CMP-3-deoxy-D-glycero-D-galacto-non-2-ulopyranosonate (R11441, EC 2.7.7.92). Catalysed by N-acylneuraminate/3-deoxy-D-glycero-D-galacto-nononate cytidylyltransferase: 109411850, 115259468, Csas.
  myo-Inositol => D-Glucuronate. myo-Inositol + Oxygen <=> D-Glucuronate + H2O (R01184, EC 1.13.99.1). Catalysed by inositol oxygenase: 109411166, 115267204.
  N-Acetyl-D-glucosamine => N-Acetyl-D-glucosamine 6-phosphate. ATP + N-Acetyl-D-glucosamine <=> ADP + N-Acetyl-D-glucosamine 6-phosphate (R01201, EC 2.7.1.59). Catalysed by N-acetylglucosamine kinase: 109414080, 115256088.
  UDP-glucose <=> UDP-alpha-D-galactose (R00291, EC 5.1.3.2). Catalysed by UDP-glucose 4-epimerase: Gale (109407533), 109427881, 109428193, 115266363.
  alpha-D-Glucose 6-phosphate <=> D-Fructose 6-phosphate (R13199, EC 5.3.1.9). Catalysed by glucose-6-phosphate isomerase: Pgi (109401160).
  D-Fructose => D-Fructose 6-phosphate. ATP + D-Fructose <=> ADP + D-Fructose 6-phosphate (R00760, EC 2.7.1.1). Catalysed by hexokinase: Hex-A, 109418619.
  D-Glucosamine => D-Glucosamine 6-phosphate. ATP + D-Glucosamine <=> ADP + D-Glucosamine 6-phosphate (R01961, EC 2.7.1.1). Catalysed by hexokinase: Hex-A, 109418619.
  N-Acetyl-D-galactosamine => N-Acetyl-alpha-D-galactosamine 1-phosphate. N-Acetyl-D-galactosamine + ATP <=> N-Acetyl-alpha-D-galactosamine 1-phosphate + ADP (R08967, EC 2.7.1.157). Catalysed by N-acetylgalactosamine kinase: Galk (109416487).

Modules complete in this genome
  UDP-Glc biosynthesis, Glc => UDP-Glc (M00549)
  UDP-Gal biosynthesis, Gal => UDP-Gal (M00554)
  UDP-GlcNAc biosynthesis, eukaryotes, Fru-6P => UDP-GlcNAc (M00892)
  GDP-L-Fuc biosynthesis, GDP-Man => GDP-L-Fuc (M01016)
  UDP-GlcNAc biosynthesis, GlcNAc => UDP-GlcNAc (M01003)
  GDP-Man biosynthesis, Man => GDP-Man (M01015)
  GDP-Man biosynthesis, Fru-6P => GDP-Man (M01000)
